MetaCyc:glycolysis II (from fructose 6-phosphate) in an organism or community that the file does not name
Subsystem of Model Exported from COBRA Toolbox (emilpaulitz/PCM), a genome-scale metabolic model of an organism or community that the file does not name. It holds 28 reactions and 17 genes.

- Adenosine 5-diphosphate + Phosphoenolpyruvate + H+, proton + 0.00453513 prot_G00194 + 0.00471191 prot_G00742 → Adenosine 5-triphosphate + Pyruvate in the chloroplast. Pyr kinase (EC 2.7.1.40), encoded by ATTsu_0_1G39050 and ATTsu_0_3G32230.
- H2O, water + Adenosine 5-triphosphate + Pyruvate + 0.447799 prot_standard → Adenosine 5-monophosphate + Orthophosphate + Phosphoenolpyruvate + 2 H+, proton in the chloroplast. ATP:pyruvate,water phosphotransferase (EC 2.7.9.2), no gene assigned. Evidence and GPR from Uniprot or BRENDA
- Adenosine 5-diphosphate + Phosphoenolpyruvate + H+, proton + 0.00471191 prot_G00742 + 0.00459929 prot_G01246 → Adenosine 5-triphosphate + Pyruvate in the chloroplast. Pyr kinase (EC 2.7.1.40), encoded by ATTsu_0_3G32230 and ATTsu_0_5G51890.
- Adenosine 5-triphosphate + H+, proton + D-Fructose 6-phosphate + 0.226403 prot_G00525 → Adenosine 5-diphosphate + Fructose 1,6-bisphosphate in the chloroplast. ATP:D-fructose-6-phosphate 1-phosphotransferase (EC 2.7.1.11), encoded by ATTsu_0_2G22240.
- Adenosine 5-diphosphate + 3-Phospho-D-glyceroyl phosphate + 0.00435667 prot_G00015 → Adenosine 5-triphosphate + 3-Phosphoglycerate in the chloroplast. ATP:3-phospho-D-glycerate 1-phosphotransferase (reversible) (EC 2.7.2.3), encoded by ATTsu_0_1G51550.
- Adenosine 5-triphosphate + H+, proton + D-Fructose 6-phosphate + 0.226306 prot_G01353 → Adenosine 5-diphosphate + Fructose 1,6-bisphosphate in the chloroplast. ATP:D-fructose-6-phosphate 1-phosphotransferase (EC 2.7.1.11), encoded by ATTsu_0_5G60330.
- Adenosine 5-diphosphate + 3-Phospho-D-glyceroyl phosphate + 0.00436922 prot_G00713 → Adenosine 5-triphosphate + 3-Phosphoglycerate in the chloroplast. ATP:3-phospho-D-glycerate 1-phosphotransferase (reversible) (EC 2.7.2.3), encoded by ATTsu_0_3G21660.
- Adenosine 5-triphosphate + 3-Phosphoglycerate + 0.135432 prot_G00015 → Adenosine 5-diphosphate + 3-Phospho-D-glyceroyl phosphate in the chloroplast. ATP:3-phospho-D-glycerate 1-phosphotransferase (EC 2.7.2.3), encoded by ATTsu_0_1G51550.
- NADH + H+, proton + 3-Phospho-D-glyceroyl phosphate + 0.140667 prot_G00037 → Orthophosphate + Glyceraldehyde 3-phosphate + NAD+ in the chloroplast. D-glyceraldehyde-3-phosphate:NAD+ oxidoreductase (phosphorylating) (reversible) (EC 1.2.1.12, 1.2.1.59), encoded by ATTsu_0_1G25060.
- Glyceraldehyde 3-phosphate + 0.00227774 prot_G00432 → glycerone phosphate in the chloroplast. D-glyceraldehyde-3-phosphate aldose-ketose-isomerase (EC 5.3.1.1), encoded by ATTsu_0_2G21050.
- glycerone phosphate + 0.00711163 prot_G00432 → Glyceraldehyde 3-phosphate in the chloroplast. D-glyceraldehyde-3-phosphate aldose-ketose-isomerase (reversible) (EC 5.3.1.1), encoded by ATTsu_0_2G21050.
- Orthophosphate + Glyceraldehyde 3-phosphate + NAD+ + 0.0862292 prot_G00037 → NADH + H+, proton + 3-Phospho-D-glyceroyl phosphate in the chloroplast. D-glyceraldehyde-3-phosphate:NAD+ oxidoreductase (phosphorylating) (EC 1.2.1.12, 1.2.1.59), encoded by ATTsu_0_1G25060.
- NADH + H+, proton + 3-Phospho-D-glyceroyl phosphate + 0.140373 prot_G00100 → Orthophosphate + Glyceraldehyde 3-phosphate + NAD+ in the chloroplast. D-glyceraldehyde-3-phosphate:NAD+ oxidoreductase (phosphorylating) (reversible) (EC 1.2.1.12, 1.2.1.59), encoded by ATTsu_0_1G71670.
- Orthophosphate + Glyceraldehyde 3-phosphate + NAD+ + 0.0860486 prot_G00100 → NADH + H+, proton + 3-Phospho-D-glyceroyl phosphate in the chloroplast. D-glyceraldehyde-3-phosphate:NAD+ oxidoreductase (phosphorylating) (EC 1.2.1.12, 1.2.1.59), encoded by ATTsu_0_1G71670.
- 4 H+, proton + glycerone phosphate + Glyceraldehyde 3-phosphate + 1.22417 prot_G00497 → Fructose 1,6-bisphosphate in the chloroplast. D-fructose-1,6-bisphosphate D-glyceraldehyde-3-phosphate-lyase (glycerone-phosphate-forming) (reversible) (EC 4.1.2.13), encoded by ATTsu_0_2G10150.
- H2O, water + Fructose 1,6-bisphosphate + 4.18033 prot_G00821 → Orthophosphate + 2 H+, proton + D-Fructose 6-phosphate in the chloroplast. D-Fructose-1,6-bisphosphate 1-phosphohydrolase (EC 3.1.3.11), encoded by ATTsu_0_3G49730.
- 4 H+, proton + glycerone phosphate + Glyceraldehyde 3-phosphate + 1.24014 prot_G00603 → Fructose 1,6-bisphosphate in the chloroplast. D-fructose-1,6-bisphosphate D-glyceraldehyde-3-phosphate-lyase (glycerone-phosphate-forming) (reversible) (EC 4.1.2.13), encoded by ATTsu_0_2G21220.
- Fructose 1,6-bisphosphate + 0.151835 prot_G00497 → 4 H+, proton + glycerone phosphate + Glyceraldehyde 3-phosphate in the chloroplast. D-fructose-1,6-bisphosphate D-glyceraldehyde-3-phosphate-lyase (glycerone-phosphate-forming) (EC 4.1.2.13), encoded by ATTsu_0_2G10150.
- 4 H+, proton + glycerone phosphate + Glyceraldehyde 3-phosphate + 1.24274 prot_G01191 → Fructose 1,6-bisphosphate in the chloroplast. D-fructose-1,6-bisphosphate D-glyceraldehyde-3-phosphate-lyase (glycerone-phosphate-forming) (reversible) (EC 4.1.2.13), encoded by ATTsu_0_4G46170.
- Fructose 1,6-bisphosphate + 0.153816 prot_G00603 → 4 H+, proton + glycerone phosphate + Glyceraldehyde 3-phosphate in the chloroplast. D-fructose-1,6-bisphosphate D-glyceraldehyde-3-phosphate-lyase (glycerone-phosphate-forming) (EC 4.1.2.13), encoded by ATTsu_0_2G21220.
- Fructose 1,6-bisphosphate + 0.154139 prot_G01191 → 4 H+, proton + glycerone phosphate + Glyceraldehyde 3-phosphate in the chloroplast. D-fructose-1,6-bisphosphate D-glyceraldehyde-3-phosphate-lyase (glycerone-phosphate-forming) (EC 4.1.2.13), encoded by ATTsu_0_4G46170.
- Adenosine 5-triphosphate + 3-Phosphoglycerate + 0.135823 prot_G00713 → Adenosine 5-diphosphate + 3-Phospho-D-glyceroyl phosphate in the chloroplast. ATP:3-phospho-D-glycerate 1-phosphotransferase (EC 2.7.2.3), encoded by ATTsu_0_3G21660.
- 3-Phosphoglycerate + 0.0163941 prot_G00190 → 2-Phosphoglycerate in the chloroplast. D-phosphoglycerate 2,3-phosphomutase (reversible) (EC 5.4.2.11, 5.4.2.12), encoded by ATTsu_0_1G30560.
- 2-Phosphoglycerate + 0.0517645 prot_G00057 → H2O, water + Phosphoenolpyruvate in the chloroplast. 2-phospho-D-glycerate hydro-lyase (phosphoenolpyruvate-forming) (EC 4.2.1.11), encoded by ATTsu_0_1G66510.
- H2O, water + Phosphoenolpyruvate + 0.349452 prot_G00057 → 2-Phosphoglycerate in the chloroplast. 2-phospho-D-glycerate hydro-lyase (phosphoenolpyruvate-forming) (reversible) (EC 4.2.1.11), encoded by ATTsu_0_1G66510.
- 2-Phosphoglycerate + 0.00271528 prot_G00190 → 3-Phosphoglycerate in the chloroplast. D-phosphoglycerate 2,3-phosphomutase (EC 5.4.2.11, 5.4.2.12), encoded by ATTsu_0_1G30560.
- 3-Phosphoglycerate + 0.016358 prot_G00036 → 2-Phosphoglycerate in the chloroplast. D-phosphoglycerate 2,3-phosphomutase (reversible) (EC 5.4.2.11, 5.4.2.12), encoded by ATTsu_0_1G70280.
- 2-Phosphoglycerate + 0.00270929 prot_G00036 → 3-Phosphoglycerate in the chloroplast. D-phosphoglycerate 2,3-phosphomutase (EC 5.4.2.11, 5.4.2.12), encoded by ATTsu_0_1G70280.

Genes: ATTsu_0_1G39050, ATTsu_0_3G32230, ATTsu_0_5G51890, ATTsu_0_1G66510, ATTsu_0_2G22240, ATTsu_0_5G60330, ATTsu_0_3G49730, ATTsu_0_2G21050, ATTsu_0_1G25060, ATTsu_0_1G71670, ATTsu_0_2G10150, ATTsu_0_2G21220, ATTsu_0_4G46170, ATTsu_0_1G51550, ATTsu_0_3G21660, ATTsu_0_1G30560, ATTsu_0_1G70280